# Fatty acid metabolism - Desulfitobacterium metallireducens
KEGG pathway dmt01212
Organism: Desulfitobacterium metallireducens (Prokaryotes > Bacteria > Clostridia > Desulfitobacterium)
The steps and any description are KEGG's general ones. This genome's genes are matched to them by orthology.
Class: Pathway map

[Fatty acid biosynthesis, elongation (module M00083, complete in this genome)]
1) Acetyl-[acyl-carrier protein] + Malonyl-[acyl-carrier protein] => Acetoacetyl-[acp]. Acetyl-[acyl-carrier protein] + Malonyl-[acyl-carrier protein] <=> Acetoacetyl-[acp] + CO2 + Acyl-carrier protein (R04355, EC 2.3.1.179). Catalysed by 3-oxoacyl-[acyl-carrier-protein] synthase II: DESME_11765.
2) Acetoacetyl-[acp] => (3R)-3-Hydroxybutanoyl-[acyl-carrier protein]. (3R)-3-Hydroxybutanoyl-[acyl-carrier protein] + NADP+ <=> Acetoacetyl-[acp] + NADPH + H+ (R04533, EC 1.1.1.100). Catalysed by 3-oxoacyl-[acyl-carrier protein] reductase: DESME_03120, DESME_04950, DESME_09210, DESME_11780.
3) (3R)-3-Hydroxybutanoyl-[acyl-carrier protein] => But-2-enoyl-[acyl-carrier protein]. (3R)-3-Hydroxybutanoyl-[acyl-carrier protein] <=> But-2-enoyl-[acyl-carrier protein] + H2O (R04428, EC 4.2.1.59). Catalysed by 3-hydroxyacyl-[acyl-carrier-protein] dehydratase: DESME_15395.
4) But-2-enoyl-[acyl-carrier protein] => Butyryl-[acp]. Butyryl-[acp] + NAD+ <=> But-2-enoyl-[acyl-carrier protein] + NADH + H+ (R04429, EC 1.3.1.9). Catalysed by enoyl-[acyl-carrier protein] reductase II: DESME_11790.
5) Butyryl-[acp] + Malonyl-[acyl-carrier protein] => 3-Oxohexanoyl-[acp]. Butyryl-[acp] + Malonyl-[acyl-carrier protein] <=> 3-Oxohexanoyl-[acp] + CO2 + Acyl-carrier protein (R04952, EC 2.3.1.179). Catalysed by 3-oxoacyl-[acyl-carrier-protein] synthase II: DESME_11765.
6) 3-Oxohexanoyl-[acp] => (3R)-3-Hydroxyhexanoyl-[acyl-carrier protein]. (3R)-3-Hydroxyhexanoyl-[acyl-carrier protein] + NADP+ <=> 3-Oxohexanoyl-[acp] + NADPH + H+ (R04953, EC 1.1.1.100). Catalysed by 3-oxoacyl-[acyl-carrier protein] reductase: DESME_03120, DESME_04950, DESME_09210, DESME_11780.
7) (3R)-3-Hydroxyhexanoyl-[acyl-carrier protein] => trans-Hex-2-enoyl-[acp]. (3R)-3-Hydroxyhexanoyl-[acyl-carrier protein] <=> trans-Hex-2-enoyl-[acp] + H2O (R04954, EC 4.2.1.59). Catalysed by 3-hydroxyacyl-[acyl-carrier-protein] dehydratase: DESME_15395.
8) trans-Hex-2-enoyl-[acp] => Hexanoyl-[acp]. Hexanoyl-[acp] + NAD+ <=> trans-Hex-2-enoyl-[acp] + NADH + H+ (R04955, EC 1.3.1.9). Catalysed by enoyl-[acyl-carrier protein] reductase II: DESME_11790.
9) Hexanoyl-[acp] + Malonyl-[acyl-carrier protein] => 3-Oxooctanoyl-[acp]. Hexanoyl-[acp] + Malonyl-[acyl-carrier protein] <=> 3-Oxooctanoyl-[acp] + CO2 + Acyl-carrier protein (R04957, EC 2.3.1.179). Catalysed by 3-oxoacyl-[acyl-carrier-protein] synthase II: DESME_11765.
10) 3-Oxooctanoyl-[acp] => (3R)-3-Hydroxyoctanoyl-[acyl-carrier protein]. (3R)-3-Hydroxyoctanoyl-[acyl-carrier protein] + NADP+ <=> 3-Oxooctanoyl-[acp] + NADPH + H+ (R04536, EC 1.1.1.100). Catalysed by 3-oxoacyl-[acyl-carrier protein] reductase: DESME_03120, DESME_04950, DESME_09210, DESME_11780.
11) (3R)-3-Hydroxyoctanoyl-[acyl-carrier protein] => trans-Oct-2-enoyl-[acp]. (3R)-3-Hydroxyoctanoyl-[acyl-carrier protein] <=> trans-Oct-2-enoyl-[acp] + H2O (R04537, EC 4.2.1.59). Catalysed by 3-hydroxyacyl-[acyl-carrier-protein] dehydratase: DESME_15395.
12) trans-Oct-2-enoyl-[acp] => Octanoyl-[acp]. Octanoyl-[acp] + NAD+ <=> trans-Oct-2-enoyl-[acp] + NADH + H+ (R04958, EC 1.3.1.9). Catalysed by enoyl-[acyl-carrier protein] reductase II: DESME_11790.
13) Octanoyl-[acp] + Malonyl-[acyl-carrier protein] => 3-Oxodecanoyl-[acp]. Octanoyl-[acp] + Malonyl-[acyl-carrier protein] <=> 3-Oxodecanoyl-[acp] + CO2 + Acyl-carrier protein (R04960, EC 2.3.1.179). Catalysed by 3-oxoacyl-[acyl-carrier-protein] synthase II: DESME_11765.
14) 3-Oxodecanoyl-[acp] => (3R)-3-Hydroxydecanoyl-[acyl-carrier protein]. (3R)-3-Hydroxydecanoyl-[acyl-carrier protein] + NADP+ <=> 3-Oxodecanoyl-[acp] + NADPH (R04534, EC 1.1.1.100). Catalysed by 3-oxoacyl-[acyl-carrier protein] reductase: DESME_03120, DESME_04950, DESME_09210, DESME_11780.
15) (3R)-3-Hydroxydecanoyl-[acyl-carrier protein] => trans-Dec-2-enoyl-[acp]. (3R)-3-Hydroxydecanoyl-[acyl-carrier protein] <=> trans-Dec-2-enoyl-[acp] + H2O (R04535, EC 4.2.1.59). Catalysed by 3-hydroxyacyl-[acyl-carrier-protein] dehydratase: DESME_15395.
16) trans-Dec-2-enoyl-[acp] => Decanoyl-[acp]. Decanoyl-[acp] + NAD+ <=> trans-Dec-2-enoyl-[acp] + NADH + H+ (R04961, EC 1.3.1.9). Catalysed by enoyl-[acyl-carrier protein] reductase II: DESME_11790.
17) Decanoyl-[acp] + Malonyl-[acyl-carrier protein] => 3-Oxododecanoyl-[acp]. Decanoyl-[acp] + Malonyl-[acyl-carrier protein] <=> 3-Oxododecanoyl-[acp] + CO2 + Acyl-carrier protein (R04963, EC 2.3.1.179). Catalysed by 3-oxoacyl-[acyl-carrier-protein] synthase II: DESME_11765.
18) 3-Oxododecanoyl-[acp] => (3R)-3-Hydroxydodecanoyl-[acyl-carrier protein]. (3R)-3-Hydroxydodecanoyl-[acyl-carrier protein] + NADP+ <=> 3-Oxododecanoyl-[acp] + NADPH + H+ (R04964, EC 1.1.1.100). Catalysed by 3-oxoacyl-[acyl-carrier protein] reductase: DESME_03120, DESME_04950, DESME_09210, DESME_11780.
19) (3R)-3-Hydroxydodecanoyl-[acyl-carrier protein] => trans-Dodec-2-enoyl-[acp]. (3R)-3-Hydroxydodecanoyl-[acyl-carrier protein] <=> trans-Dodec-2-enoyl-[acp] + H2O (R04965, EC 4.2.1.59). Catalysed by 3-hydroxyacyl-[acyl-carrier-protein] dehydratase: DESME_15395.
20) trans-Dodec-2-enoyl-[acp] => Dodecanoyl-[acyl-carrier protein]. Dodecanoyl-[acyl-carrier protein] + NAD+ <=> trans-Dodec-2-enoyl-[acp] + NADH + H+ (R04724, EC 1.3.1.9). Catalysed by enoyl-[acyl-carrier protein] reductase II: DESME_11790.
21) Dodecanoyl-[acyl-carrier protein] + Malonyl-[acyl-carrier protein] => 3-Oxotetradecanoyl-[acp]. Dodecanoyl-[acyl-carrier protein] + Malonyl-[acyl-carrier protein] <=> 3-Oxotetradecanoyl-[acp] + CO2 + Acyl-carrier protein (R04726, EC 2.3.1.179). Catalysed by 3-oxoacyl-[acyl-carrier-protein] synthase II: DESME_11765.
22) 3-Oxotetradecanoyl-[acp] => (3R)-3-Hydroxytetradecanoyl-[acyl-carrier protein]. (3R)-3-Hydroxytetradecanoyl-[acyl-carrier protein] + NADP+ <=> 3-Oxotetradecanoyl-[acp] + NADPH + H+ (R04566, EC 1.1.1.100). Catalysed by 3-oxoacyl-[acyl-carrier protein] reductase: DESME_03120, DESME_04950, DESME_09210, DESME_11780.
23) (3R)-3-Hydroxytetradecanoyl-[acyl-carrier protein] => trans-Tetradec-2-enoyl-[acp]. (3R)-3-Hydroxytetradecanoyl-[acyl-carrier protein] <=> trans-Tetradec-2-enoyl-[acp] + H2O (R04568, EC 4.2.1.59). Catalysed by 3-hydroxyacyl-[acyl-carrier-protein] dehydratase: DESME_15395.
24) trans-Tetradec-2-enoyl-[acp] => Tetradecanoyl-[acp]. Tetradecanoyl-[acp] + NAD+ <=> trans-Tetradec-2-enoyl-[acp] + NADH + H+ (R04966, EC 1.3.1.9). Catalysed by enoyl-[acyl-carrier protein] reductase II: DESME_11790.
25) Tetradecanoyl-[acp] + Malonyl-[acyl-carrier protein] => 3-Oxohexadecanoyl-[acp]. Tetradecanoyl-[acp] + Malonyl-[acyl-carrier protein] <=> 3-Oxohexadecanoyl-[acp] + CO2 + Acyl-carrier protein (R04968, EC 2.3.1.179). Catalysed by 3-oxoacyl-[acyl-carrier-protein] synthase II: DESME_11765.
26) 3-Oxohexadecanoyl-[acp] => (3R)-3-Hydroxypalmitoyl-[acyl-carrier protein]. (3R)-3-Hydroxypalmitoyl-[acyl-carrier protein] + NADP+ <=> 3-Oxohexadecanoyl-[acp] + NADPH + H+ (R04543, EC 1.1.1.100). Catalysed by 3-oxoacyl-[acyl-carrier protein] reductase: DESME_03120, DESME_04950, DESME_09210, DESME_11780.
27) (3R)-3-Hydroxypalmitoyl-[acyl-carrier protein] => trans-Hexadec-2-enoyl-[acp]. (3R)-3-Hydroxypalmitoyl-[acyl-carrier protein] <=> trans-Hexadec-2-enoyl-[acp] + H2O (R04544, EC 4.2.1.59). Catalysed by 3-hydroxyacyl-[acyl-carrier-protein] dehydratase: DESME_15395.
28) trans-Hexadec-2-enoyl-[acp] => Hexadecanoyl-[acp]. Hexadecanoyl-[acp] + NAD+ <=> trans-Hexadec-2-enoyl-[acp] + NADH + H+ (R04969, EC 1.3.1.9). Catalysed by enoyl-[acyl-carrier protein] reductase II: DESME_11790.

[beta-Oxidation (module M00087, partly present)]
1) Palmitoyl-CoA => trans-Hexadec-2-enoyl-CoA. Palmitoyl-CoA + FAD <=> trans-Hexadec-2-enoyl-CoA + FADH2 (R01279, EC 1.3.8.7). Catalysed by acyl-CoA dehydrogenase: DESME_11445.
2) trans-Hexadec-2-enoyl-CoA <=> (S)-3-Hydroxyhexadecanoyl-CoA. Reaction R04738. No gene is listed for this step.
3) (S)-3-Hydroxyhexadecanoyl-CoA <=> 3-Oxopalmitoyl-CoA. (S)-3-Hydroxyhexadecanoyl-CoA + NAD+ <=> 3-Oxopalmitoyl-CoA + NADH + H+ (R04737, EC 1.1.1.35). Catalysed by 3-hydroxyacyl-CoA dehydrogenase: DESME_14640.
4) 3-Oxopalmitoyl-CoA <=> Tetradecanoyl-CoA + Acetyl-CoA. Tetradecanoyl-CoA + Acetyl-CoA <=> CoA + 3-Oxopalmitoyl-CoA (R03991, EC 2.3.1.16). Catalysed by acetyl-CoA acyltransferase: DESME_14635.
5) Tetradecanoyl-CoA => trans-Tetradec-2-enoyl-CoA. Tetradecanoyl-CoA + FAD <=> trans-Tetradec-2-enoyl-CoA + FADH2 (R03990, EC 1.3.8.7). Catalysed by acyl-CoA dehydrogenase: DESME_11445.
6) trans-Tetradec-2-enoyl-CoA <=> (S)-3-Hydroxytetradecanoyl-CoA. Reaction R04740. No gene is listed for this step.
7) (S)-3-Hydroxytetradecanoyl-CoA <=> 3-Oxotetradecanoyl-CoA. (S)-3-Hydroxytetradecanoyl-CoA + NAD+ <=> 3-Oxotetradecanoyl-CoA + NADH (R04739, EC 1.1.1.35). Catalysed by 3-hydroxyacyl-CoA dehydrogenase: DESME_14640.
8) 3-Oxotetradecanoyl-CoA <=> Lauroyl-CoA + Acetyl-CoA. Lauroyl-CoA + Acetyl-CoA <=> CoA + 3-Oxotetradecanoyl-CoA (R03858, EC 2.3.1.16). Catalysed by acetyl-CoA acyltransferase: DESME_14635.
9) Lauroyl-CoA => 2-trans-Dodecenoyl-CoA. Lauroyl-CoA + FAD <=> 2-trans-Dodecenoyl-CoA + FADH2 (R03857, EC 1.3.8.7). Catalysed by acyl-CoA dehydrogenase: DESME_11445.
10) 2-trans-Dodecenoyl-CoA <=> (S)-3-Hydroxydodecanoyl-CoA. Reaction R04170. No gene is listed for this step.
11) (S)-3-Hydroxydodecanoyl-CoA <=> 3-Oxododecanoyl-CoA. (S)-3-Hydroxydodecanoyl-CoA + NAD+ <=> 3-Oxododecanoyl-CoA + NADH + H+ (R04741, EC 1.1.1.35). Catalysed by 3-hydroxyacyl-CoA dehydrogenase: DESME_14640.
12) 3-Oxododecanoyl-CoA <=> Decanoyl-CoA + Acetyl-CoA. Decanoyl-CoA + Acetyl-CoA <=> CoA + 3-Oxododecanoyl-CoA (R04742, EC 2.3.1.16). Catalysed by acetyl-CoA acyltransferase: DESME_14635.
13) Decanoyl-CoA => trans-Dec-2-enoyl-CoA. Decanoyl-CoA + FAD <=> trans-Dec-2-enoyl-CoA + FADH2 (R04754, EC 1.3.8.7). Catalysed by acyl-CoA dehydrogenase: DESME_11445.
14) trans-Dec-2-enoyl-CoA <=> (S)-Hydroxydecanoyl-CoA. Reaction R04744. No gene is listed for this step.
15) (S)-Hydroxydecanoyl-CoA <=> 3-Oxodecanoyl-CoA. (S)-Hydroxydecanoyl-CoA + NAD+ <=> 3-Oxodecanoyl-CoA + NADH + H+ (R04743, EC 1.1.1.35). Catalysed by 3-hydroxyacyl-CoA dehydrogenase: DESME_14640.
16) 3-Oxodecanoyl-CoA <=> Octanoyl-CoA + Acetyl-CoA. Octanoyl-CoA + Acetyl-CoA <=> CoA + 3-Oxodecanoyl-CoA (R03778, EC 2.3.1.16). Catalysed by acetyl-CoA acyltransferase: DESME_14635.
17) Octanoyl-CoA => trans-Oct-2-enoyl-CoA. Octanoyl-CoA + FAD <=> trans-Oct-2-enoyl-CoA + FADH2 (R03777, EC 1.3.8.7). Catalysed by acyl-CoA dehydrogenase: DESME_11445.
18) trans-Oct-2-enoyl-CoA <=> (S)-3-Hydroxyoctanoyl-CoA. Reaction R04746. No gene is listed for this step.
19) (S)-3-Hydroxyoctanoyl-CoA <=> 3-Oxooctanoyl-CoA. (S)-3-Hydroxyoctanoyl-CoA + NAD+ <=> 3-Oxooctanoyl-CoA + NADH + H+ (R04745, EC 1.1.1.35). Catalysed by 3-hydroxyacyl-CoA dehydrogenase: DESME_14640.
20) 3-Oxooctanoyl-CoA <=> Hexanoyl-CoA + Acetyl-CoA. Hexanoyl-CoA + Acetyl-CoA <=> CoA + 3-Oxooctanoyl-CoA (R04747, EC 2.3.1.16). Catalysed by acetyl-CoA acyltransferase: DESME_14635.
21) Hexanoyl-CoA => trans-Hex-2-enoyl-CoA. Hexanoyl-CoA + FAD <=> trans-Hex-2-enoyl-CoA + FADH2 (R04751, EC 1.3.8.1, 1.3.8.7). Catalysed by butyryl-CoA dehydrogenase: DESME_03270, DESME_06985; acyl-CoA dehydrogenase: DESME_11445.
22) trans-Hex-2-enoyl-CoA <=> (S)-Hydroxyhexanoyl-CoA. Reaction R04749. No gene is listed for this step.
23) (S)-Hydroxyhexanoyl-CoA <=> 3-Oxohexanoyl-CoA. (S)-Hydroxyhexanoyl-CoA + NAD+ <=> 3-Oxohexanoyl-CoA + NADH + H+ (R04748, EC 1.1.1.35). Catalysed by 3-hydroxyacyl-CoA dehydrogenase: DESME_14640.
24) 3-Oxohexanoyl-CoA <=> Butanoyl-CoA + Acetyl-CoA. Acetyl-CoA + Butanoyl-CoA <=> CoA + 3-Oxohexanoyl-CoA (R01177, EC 2.3.1.16, 2.3.1.9). Catalysed by acetyl-CoA C-acetyltransferase: DESME_07010, DESME_09075, DESME_11440, DESME_13940; acetyl-CoA acyltransferase: DESME_14635.
25) Butanoyl-CoA <=> Crotonoyl-CoA. Butanoyl-CoA + FAD <=> FADH2 + Crotonoyl-CoA (R01175, EC 1.3.8.1, 1.3.8.7). Catalysed by butyryl-CoA dehydrogenase: DESME_03270, DESME_06985; acyl-CoA dehydrogenase: DESME_11445.
26) Crotonoyl-CoA <=> (S)-3-Hydroxybutanoyl-CoA. Reaction R03026. No gene is listed for this step.
27) (S)-3-Hydroxybutanoyl-CoA <=> Acetoacetyl-CoA. (S)-3-Hydroxybutanoyl-CoA + NAD+ <=> Acetoacetyl-CoA + NADH + H+ (R01975, EC 1.1.1.35). Catalysed by 3-hydroxyacyl-CoA dehydrogenase: DESME_14640.
28) Acetoacetyl-CoA <=> Acetyl-CoA. 2 Acetyl-CoA <=> CoA + Acetoacetyl-CoA (R00238, EC 2.3.1.16, 2.3.1.9). Catalysed by acetyl-CoA C-acetyltransferase: DESME_07010, DESME_09075, DESME_11440, DESME_13940; acetyl-CoA acyltransferase: DESME_14635.

[Fatty acid biosynthesis, initiation (module M00082, partly present)]
1) Acetyl-CoA => Malonyl-CoA. ATP + Acetyl-CoA + HCO3- <=> ADP + Orthophosphate + Malonyl-CoA (R00742, EC 6.4.1.2). Catalysed by acetyl-CoA carboxylase, biotin carboxylase subunit: DESME_10440; acetyl-CoA carboxylase carboxyl transferase subunit alpha: DESME_05370; acetyl-CoA carboxylase carboxyl transferase subunit beta: DESME_05365.
2) Malonyl-CoA => Malonyl-[acyl-carrier protein]. Malonyl-CoA + Acyl-carrier protein <=> CoA + Malonyl-[acyl-carrier protein] (R01626, EC 2.3.1.39). Catalysed by [acyl-carrier-protein] S-malonyltransferase: DESME_11785.
3) From the substrate of step 1: Acetyl-CoA => Acetyl-[acyl-carrier protein]. Reaction R01624. No gene is listed for this step.
4) Acetyl-[acyl-carrier protein] + Malonyl-[acyl-carrier protein] => Acetoacetyl-[acp]. Reaction R04355 (DESME_11765), as in step 1 of module M00083.
- Alternative to steps 3-4: Acetyl-CoA + Malonyl-[acyl-carrier protein] => Acetoacetyl-[acp]. Acetyl-CoA + Malonyl-[acyl-carrier protein] <=> Acetoacetyl-[acp] + CoA + CO2 (R10707, EC 2.3.1.180). Catalysed by 3-oxoacyl-[acyl-carrier-protein] synthase III: DESME_11795.

[Further reactions]
- Hexadecanoic acid => Palmitoyl-CoA. ATP + Hexadecanoic acid + CoA <=> AMP + Palmitoyl-CoA + Diphosphate (R01280, EC 6.2.1.3). Catalysed by long-chain-fatty-acid---CoA ligase: DESME_10060, DESME_10920.
- Hexadecanoyl-[acp] => 3-Oxostearoyl-[acp]. Hexadecanoyl-[acp] + Malonyl-[acyl-carrier protein] <=> 3-Oxostearoyl-[acp] + Acyl-carrier protein + CO2 (R07762, EC 2.3.1.179). Catalysed by 3-oxoacyl-[acyl-carrier-protein] synthase II: DESME_11765.
- 3-Oxostearoyl-[acp] => (3R)-3-Hydroxyoctadecanoyl-[acyl-carrier protein]. 3-Oxostearoyl-[acp] + NADPH + H+ <=> (3R)-3-Hydroxyoctadecanoyl-[acyl-carrier protein] + NADP+ (R07763, EC 1.1.1.100). Catalysed by 3-oxoacyl-[acyl-carrier protein] reductase: DESME_03120, DESME_04950, DESME_09210, DESME_11780.
- (3R)-3-Hydroxyoctadecanoyl-[acyl-carrier protein] => (2E)-Octadecenoyl-[acp]. (3R)-3-Hydroxyoctadecanoyl-[acyl-carrier protein] <=> (2E)-Octadecenoyl-[acp] + H2O (R07764, EC 2.3.1.-, 4.2.1.-). Catalysed by 3-hydroxyacyl-[acyl-carrier-protein] dehydratase: DESME_15395.
- (2E)-Octadecenoyl-[acp] => Octadecanoyl-[acyl-carrier protein]. (2E)-Octadecenoyl-[acp] + NADH + H+ <=> Octadecanoyl-[acyl-carrier protein] + NAD+ (R07765, EC 1.3.1.9). Catalysed by enoyl-[acyl-carrier protein] reductase II: DESME_11790.

[Modules complete in this genome]
- beta-Oxidation, acyl-CoA synthesis (M00086)
- Fatty acid biosynthesis, elongation (M00083)
